Model Exported from COBRA Toolbox (hongzhonglu/yeast_GEM_multi_omics_analysis): Sphingolipid metabolism
Organism: Saccharomyces cerevisiae S288C
6 reactions and 3 genes.

- ceramide-2 (C24) + H2O → lignoceric acid + phytosphingosine in the cytoplasm. dihydroceramidase, encoded by YDC1 [YPL087W]. model.S(611,299) curated (PR #222)
- lignoceric acid + sphinganine ⇌ ceramide-1 (C24) + H2O in the cytoplasm. dihydroceramidase, encoded by YDC1 [YPL087W]. model.S(611,297) curated (PR #222)
- ceramide-2 (C26) + H2O → cerotic acid + phytosphingosine in the cytoplasm. dihydroceramidase, encoded by YDC1 [YPL087W]. model.S(611,300) curated (PR #222)
- cerotic acid + sphinganine ⇌ ceramide-1 (C26) + H2O in the cytoplasm. dihydroceramidase, encoded by YDC1 [YPL087W]. model.S(611,298) curated (PR #222)
- H2O + phytosphingosine 1-phosphate → phosphate + phytosphingosine in the cytoplasm. sphingoid base-phosphate phosphatase (phytosphingosine 1-phosphate), encoded by LCB3 [YJL134W] or YSR3 [YKR053C].
- H2O + sphinganine 1-phosphate → phosphate + sphinganine in the cytoplasm. sphingoid base-phosphate phosphatase (sphinganine 1-phosphatase), encoded by LCB3 [YJL134W] or YSR3 [YKR053C].

Genes: YDC1, LCB3, YSR3